Pyrimidine synthesis in Staphylococcus aureus M0467
Subsystem of AGORA2 Staphylococcus aureus M0467, a genome-scale metabolic model of Staphylococcus aureus M0467, version 2.01. It holds 23 reactions and 14 genes.

1. Carbamoyl-Phosphate Synthase (Glutamine-Hydrolysing) (CBPS), EC 6.3.5.5
   2 ATP + L-glutamine + H2O + Bicarbonate → 2 ADP + Carbamoyl phosphate + L-glutamate + 2 H+ + phosphate  (cytosol)
   Genes: 1157031.3.296_4.peg or 1157031.3.297_1.peg

2. aspartate carbamoyltransferase (ASPCT), EC 2.1.3.2
   L-aspartate + Carbamoyl phosphate → N-Carbamoyl-L-aspartate + H+ + phosphate  (cytosol)
   Genes: 1157031.3.294_5.peg

3. Dihydroorotase (DHORTS), EC 3.5.2.3
   (S)-dihydroorotate + H2O ⇌ N-Carbamoyl-L-aspartate + H+  (cytosol)
   Genes: 1157031.3.295_6.peg

4. CTP Synthase (Glutamine) (CTPS2), EC 6.3.4.2
   ATP + L-glutamine + H2O + UTP → ADP + CTP + L-glutamate + 2 H+ + phosphate  (cytosol)
   Genes: 1157031.3.1241_19.peg

5. dihydoorotic acid dehydrogenase (quinone8) (DHORD2), EC 1.3.5.2
   (S)-dihydroorotate + Ubiquinone-8 → Orotate + Ubiquinol-8  (cytosol)
   Genes: 1157031.3.1696_12.peg

6. Orotidine-5-phosphate pyrophosphate phosphoribosyltransferase (OROTPT), EC 2.4.2.10
   Orotate + 5-Phospho-alpha-D-ribose 1-diphosphate → Orotidine 5-phosphate + Diphosphate  (cytosol)
   Genes: 1157031.3.299_13.peg

7. Orotidine-5-Phosphate Decarboxylase (OMPDC), EC 4.1.1.23
   H+ + Orotidine 5-phosphate → CO2 + UMP  (cytosol)
   Genes: 1157031.3.298_14.peg

8. dihydroorotic acid (menaquinone-8) (DHORD5), EC 1.3.5.2
   (S)-dihydroorotate + Menaquinone 8 → Menaquinol 8 + Orotate  (cytosol)
   Genes: 1157031.3.1696_12.peg

9. Uridine Kinase (ATP:Uridine) (URIK1), EC 2.7.1.213, 2.7.1.48
   ATP + Uridine → ADP + H+ + UMP  (cytosol)
   Genes: U15_RS07495

10. cytidine kinase (dCTP:Cytidine) (URIK10), EC 2.7.1.48
   Cytidine + dCTP → CMP + dCDP + H+  (cytosol)
   Genes: U15_RS07495

11. cytidine kinase (dUTP:Cytidine) (URIK11), EC 2.7.1.48
   Cytidine + dUTP → CMP + dUDP + H+  (cytosol)
   Genes: U15_RS07495

12. cytidine kinase (dATP:Cytidine) (URIK12), EC 2.7.1.48
   Cytidine + dATP → CMP + dADP + H+  (cytosol)
   Genes: U15_RS07495

13. cytidine kinase (dGTP:Cytidine) (URIK13), EC 2.7.1.48
   Cytidine + dGTP → CMP + dGDP + H+  (cytosol)
   Genes: U15_RS07495

14. cytidine kinase (dTTP:Cytidine) (URIK14), EC 2.7.1.48
   Cytidine + dTTP → CMP + dTDP + H+  (cytosol)
   Genes: U15_RS07495

15. uridine kinase (GTP:Uridine) (URIK2), EC 2.7.1.48
   GTP + Uridine → GDP + H+ + UMP  (cytosol)
   Genes: U15_RS07495

16. uridine kinase (ITP:Uridine) (URIK3), EC 2.7.1.48
   ITP(3-) + Uridine → H+ + IDP(3-) + UMP  (cytosol)
   Genes: U15_RS07495

17. uridine kinase (UTP:Uridine) (URIK4), EC 2.7.1.48
   Uridine + UTP → H+ + UDP + UMP  (cytosol)
   Genes: U15_RS07495

18. uridine kinase (dCTP:Uridine) (URIK5), EC 2.7.1.48
   dCTP + Uridine → dCDP + H+ + UMP  (cytosol)
   Genes: U15_RS07495

19. uridine kinase (dUTP:Uridine) (URIK6), EC 2.7.1.48
   dUTP + Uridine → dUDP + H+ + UMP  (cytosol)
   Genes: U15_RS07495

20. uridine kinase (dATP:Uridine) (URIK7), EC 2.7.1.48
   dATP + Uridine → dADP + H+ + UMP  (cytosol)
   Genes: U15_RS07495

21. uridine kinase (dGTP:Uridine) (URIK8), EC 2.7.1.48
   dGTP + Uridine → dGDP + H+ + UMP  (cytosol)
   Genes: U15_RS07495

22. uridine kinase (dTTP:Uridine) (URIK9), EC 2.7.1.48
   dTTP + Uridine → dTDP + H+ + UMP  (cytosol)
   Genes: U15_RS07495

23. yUMP synthetase (YUMPS), EC 4.2.1.70
   alpha-D-Ribose 5-phosphate + uracil ⇌ H2O + Pseudouridine 5-phosphate  (cytosol)
   Genes: (U15_RS10725 and U15_RS05830) or (U15_RS05460 and unknown gene and U15_RS06915 and U15_RS08170 and unknown genes